Model Exported from COBRA Toolbox (emilpaulitz/PCM): terpenoid backbone biosynthesis
Organism: an organism or community that the file does not name
44 reactions and 18 genes.

1. (2E,6E)-farnesol:NAD+ 1-oxidoreductase (R10412)
   (2E,6E)-Farnesol + Nicotinamide adenine dinucleotide → Nicotinamide adenine dinucleotide - reduced + H+, proton + 2-trans,6-trans-Farnesal  (chloroplast)
   Note: Evidence and GPR from Uniprot or BRENDA

2. 1-deoxy-D-xylulose-5-phosphate_isomeroreductase (reversible) (DXPRI_h_REV), EC 1.1.1.267
   Nicotinamide adenine dinucleotide phosphate - reduced + H+, proton + 1-Deoxy-D-xylulose_5-phosphate → Nicotinamide adenine dinucleotide phosphate + 2-C-Methyl-D-erythritol_4-phosphate  (chloroplast)
   Genes: ATJea_5G61500

3. 1-deoxy-D-xylulose-5-phosphate_isomeroreductase (DXPRI_h), EC 1.1.1.267
   Nicotinamide adenine dinucleotide phosphate + 2-C-Methyl-D-erythritol_4-phosphate → Nicotinamide adenine dinucleotide phosphate - reduced + H+, proton + 1-Deoxy-D-xylulose_5-phosphate  (chloroplast)
   Genes: ATJea_5G61500

4. 1-deoxy-D-xylulose-5-phosphate_synthase (DXS_h_EXP_1), EC 2.2.1.7
   Pyruvate + H+, proton + Glyceraldehyde 3-phosphate → 1-Deoxy-D-xylulose_5-phosphate + CO2, carbon dioxide  (chloroplast)
   Genes: ATJea_3G30710

5. 1-deoxy-D-xylulose-5-phosphate_synthase (DXS_h_EXP_2), EC 2.2.1.7
   Pyruvate + H+, proton + Glyceraldehyde 3-phosphate → 1-Deoxy-D-xylulose_5-phosphate + CO2, carbon dioxide  (chloroplast)
   Genes: ATJea_4G22670

6. (E)-4-hydroxy-3-methylbut-2-enyl-diphosphate synthase (HMEPS_h), EC 1.17.7.1
   H+, proton + 2 Reduced ferredoxin + 2-C-Methyl-D-erythritol 2 4-cyclodiphosphate → H2O, water + 2 Oxidized ferredoxin + [PR0101] 1-Hydroxy-2-methyl-2-butenyl_4-diphosphate  (chloroplast)

7. acetyl-CoA:acetoacetyl-CoA C-acetyltransferase (thioester-hydrolysing, carboxymethyl-forming) (R01978)
   H2O, water + [FA0705] CoA 2:0 [Acetyl coenzyme A] + Acetoacetyl-CoA → (S)-3-Hydroxy-3-methylglutaryl-CoA + Coenzyme A  (chloroplast)
   Note: Evidence and GPR from Uniprot or BRENDA

8. isopentenyl-diphosphate:ferredoxin oxidoreductase (R05884), EC 1.17.7.4
   2 H+, proton + 2 Reduced ferredoxin + [PR0101] 1-Hydroxy-2-methyl-2-butenyl_4-diphosphate → H2O, water + [PR0101] Isopentenyl_diphosphate + 2 Oxidized ferredoxin  (chloroplast)
   Genes: ATJea_4G41350

9. dimethylallyltranstransferase_d0 (DMAT_h), EC 2.5.1.1
   [PR0101] Isopentenyl_diphosphate + Dimethylallyl_diphosphate → Diphosphate, Pyrophosphate + Geranyl_diphosphate  (chloroplast)

10. geranylgeranyl_pyrophosphate_synthetase_d0 (reversible) (GPPS_h_REV_EXP_1), EC 2.5.1.29
   Diphosphate, Pyrophosphate + Geranylgeranyl_diphosphate → [PR0101] Isopentenyl_diphosphate + [PR010301] trans_trans-Farnesyl_diphosphate  (chloroplast)
   Genes: ATJea_2G15240

11. (2E,6E)-farnesyl diphosphate synthase (FPPS_h_EXP_1), EC 2.5.1.10
   [PR0101] Isopentenyl_diphosphate + Geranyl_diphosphate → Diphosphate, Pyrophosphate + [PR010301] trans_trans-Farnesyl_diphosphate  (chloroplast)
   Genes: ATJea_2G15240

12. geranylgeranyl_pyrophosphate_synthetase_d0 (reversible) (GPPS_h_REV_EXP_2), EC 2.5.1.29
   Diphosphate, Pyrophosphate + Geranylgeranyl_diphosphate → [PR0101] Isopentenyl_diphosphate + [PR010301] trans_trans-Farnesyl_diphosphate  (chloroplast)
   Genes: ATJea_2G18610

13. (2E,6E)-farnesyl diphosphate synthase (FPPS_h_EXP_2), EC 2.5.1.10
   [PR0101] Isopentenyl_diphosphate + Geranyl_diphosphate → Diphosphate, Pyrophosphate + [PR010301] trans_trans-Farnesyl_diphosphate  (chloroplast)
   Genes: ATJea_3G23610

14. geranylgeranyl_pyrophosphate_synthetase_d0 (reversible) (GPPS_h_REV_EXP_3), EC 2.5.1.29
   Diphosphate, Pyrophosphate + Geranylgeranyl_diphosphate → [PR0101] Isopentenyl_diphosphate + [PR010301] trans_trans-Farnesyl_diphosphate  (chloroplast)
   Genes: ATJea_3G23610

15. (2E,6E)-farnesyl diphosphate synthase (FPPS_h_EXP_3), EC 2.5.1.10
   [PR0101] Isopentenyl_diphosphate + Geranyl_diphosphate → Diphosphate, Pyrophosphate + [PR010301] trans_trans-Farnesyl_diphosphate  (chloroplast)
   Genes: ATJea_3G23640

16. geranylgeranyl_pyrophosphate_synthetase_d0 (reversible) (GPPS_h_REV_EXP_4), EC 2.5.1.29
   Diphosphate, Pyrophosphate + Geranylgeranyl_diphosphate → [PR0101] Isopentenyl_diphosphate + [PR010301] trans_trans-Farnesyl_diphosphate  (chloroplast)
   Genes: ATJea_3G23640

17. (2E,6E)-farnesyl diphosphate synthase (FPPS_h_EXP_4), EC 2.5.1.10
   [PR0101] Isopentenyl_diphosphate + Geranyl_diphosphate → Diphosphate, Pyrophosphate + [PR010301] trans_trans-Farnesyl_diphosphate  (chloroplast)
   Genes: ATJea_3G38270

18. geranylgeranyl_pyrophosphate_synthetase_d0 (reversible) (GPPS_h_REV_EXP_5), EC 2.5.1.29
   Diphosphate, Pyrophosphate + Geranylgeranyl_diphosphate → [PR0101] Isopentenyl_diphosphate + [PR010301] trans_trans-Farnesyl_diphosphate  (chloroplast)
   Genes: ATJea_3G38270

19. (2E,6E)-farnesyl diphosphate synthase (FPPS_h_EXP_5), EC 2.5.1.10
   [PR0101] Isopentenyl_diphosphate + Geranyl_diphosphate → Diphosphate, Pyrophosphate + [PR010301] trans_trans-Farnesyl_diphosphate  (chloroplast)
   Genes: ATJea_3G38980

20. geranylgeranyl_pyrophosphate_synthetase_d0 (reversible) (GPPS_h_REV_EXP_6), EC 2.5.1.29
   Diphosphate, Pyrophosphate + Geranylgeranyl_diphosphate → [PR0101] Isopentenyl_diphosphate + [PR010301] trans_trans-Farnesyl_diphosphate  (chloroplast)
   Genes: ATJea_3G38980

21. (2E,6E)-farnesyl diphosphate synthase (FPPS_h_EXP_6), EC 2.5.1.10
   [PR0101] Isopentenyl_diphosphate + Geranyl_diphosphate → Diphosphate, Pyrophosphate + [PR010301] trans_trans-Farnesyl_diphosphate  (chloroplast)
   Genes: ATJea_4G45350

22. geranylgeranyl_pyrophosphate_synthetase_d0 (reversible) (GPPS_h_REV_EXP_7), EC 2.5.1.29
   Diphosphate, Pyrophosphate + Geranylgeranyl_diphosphate → [PR0101] Isopentenyl_diphosphate + [PR010301] trans_trans-Farnesyl_diphosphate  (chloroplast)
   Genes: ATJea_4G43720

23. geranylgeranyl pyrophosphate synthetase d0 (GPPS_h_EXP_1), EC 2.5.1.29
   [PR0101] Isopentenyl_diphosphate + [PR010301] trans_trans-Farnesyl_diphosphate → Diphosphate, Pyrophosphate + Geranylgeranyl_diphosphate  (chloroplast)
   Genes: ATJea_2G15240

24. geranylgeranyl_pyrophosphate_synthetase_d0 (reversible) (GPPS_h_REV_EXP_8), EC 2.5.1.29
   Diphosphate, Pyrophosphate + Geranylgeranyl_diphosphate → [PR0101] Isopentenyl_diphosphate + [PR010301] trans_trans-Farnesyl_diphosphate  (chloroplast)
   Genes: ATJea_4G45350

25. geranylgeranyl pyrophosphate synthetase d0 (GPPS_h_EXP_2), EC 2.5.1.29
   [PR0101] Isopentenyl_diphosphate + [PR010301] trans_trans-Farnesyl_diphosphate → Diphosphate, Pyrophosphate + Geranylgeranyl_diphosphate  (chloroplast)
   Genes: ATJea_2G18610

26. 2-C-methyl-D-erythritol_4-phosphate_cytidylyltransferase (reversible) (MEPCT_h_REV), EC 2.7.7.60
   Diphosphate, Pyrophosphate + 4-Cytidine_5-diphospho-2-C-methyl-D-erythritol → H+, proton + 2-C-Methyl-D-erythritol_4-phosphate + Cytidine triphosphate  (chloroplast)
   Genes: ATJea_2G11410

27. 2-C-methyl-D-erythritol 4-phosphate cytidylyltransferase (MEPCT_h), EC 2.7.7.60
   H+, proton + 2-C-Methyl-D-erythritol_4-phosphate + Cytidine triphosphate → Diphosphate, Pyrophosphate + 4-Cytidine_5-diphospho-2-C-methyl-D-erythritol  (chloroplast)
   Genes: ATJea_2G11410

28. CDP-ME_kinase (CDPMEK_h), EC 2.7.1.148
   Adenosine 5-triphosphate + 4-Cytidine_5-diphospho-2-C-methyl-D-erythritol → Adenosine 5-diphosphate + H+, proton + 2-Phospho-4-cytidine_5-diphospho-2-C-methyl-D-erythritol  (chloroplast)
   Genes: ATJea_2G26220

29. geranylgeranyl reductase (R02063), EC 1.3.1.83
   3 Nicotinamide adenine dinucleotide phosphate - reduced + 3 H+, proton + Geranylgeranyl_diphosphate → 3 Nicotinamide adenine dinucleotide phosphate + [PR010401] Phytyl_diphosphate  (chloroplast)
   Genes: ATJea_1G66840

30. dimethylallyl diphosphate:ferredoxin oxidoreductase (R08210), EC 1.17.7.4
   2 H+, proton + 2 Reduced ferredoxin + [PR0101] 1-Hydroxy-2-methyl-2-butenyl_4-diphosphate → H2O, water + 2 Oxidized ferredoxin + Dimethylallyl_diphosphate  (chloroplast)
   Genes: ATJea_4G41350

31. isopentenyl-diphosphate Delta3-Delta2-isomerase (reversible) (R01123_REV_EXP_1), EC 5.3.3.2
   Dimethylallyl_diphosphate → [PR0101] Isopentenyl_diphosphate  (chloroplast)
   Genes: ATJea_3G11860

32. geranylgeranyl pyrophosphate synthetase d0 (GPPS_h_EXP_3), EC 2.5.1.29
   [PR0101] Isopentenyl_diphosphate + [PR010301] trans_trans-Farnesyl_diphosphate → Diphosphate, Pyrophosphate + Geranylgeranyl_diphosphate  (chloroplast)
   Genes: ATJea_3G23610

33. geranylgeranyl-diphosphate:isopentenyl-diphosphate transferase (adding 2 isopentenyl units) (R09246)
   3 H+, proton + 2 [PR0101] Isopentenyl_diphosphate + Geranylgeranyl_diphosphate → 2 Diphosphate, Pyrophosphate + all-trans-Hexaprenyl diphosphate  (chloroplast)
   Note: Evidence and GPR from Uniprot or BRENDA

34. geranylgeranyl pyrophosphate synthetase d0 (GPPS_h_EXP_4), EC 2.5.1.29
   [PR0101] Isopentenyl_diphosphate + [PR010301] trans_trans-Farnesyl_diphosphate → Diphosphate, Pyrophosphate + Geranylgeranyl_diphosphate  (chloroplast)
   Genes: ATJea_3G23640

35. geranylgeranyl pyrophosphate synthetase d0 (GPPS_h_EXP_5), EC 2.5.1.29
   [PR0101] Isopentenyl_diphosphate + [PR010301] trans_trans-Farnesyl_diphosphate → Diphosphate, Pyrophosphate + Geranylgeranyl_diphosphate  (chloroplast)
   Genes: ATJea_3G38270

36. geranylgeranyl pyrophosphate synthetase d0 (GPPS_h_EXP_6), EC 2.5.1.29
   [PR0101] Isopentenyl_diphosphate + [PR010301] trans_trans-Farnesyl_diphosphate → Diphosphate, Pyrophosphate + Geranylgeranyl_diphosphate  (chloroplast)
   Genes: ATJea_3G38980

37. geranylgeranyl pyrophosphate synthetase d0 (GPPS_h_EXP_7), EC 2.5.1.29
   [PR0101] Isopentenyl_diphosphate + [PR010301] trans_trans-Farnesyl_diphosphate → Diphosphate, Pyrophosphate + Geranylgeranyl_diphosphate  (chloroplast)
   Genes: ATJea_4G43720

38. geranylgeranyl pyrophosphate synthetase d0 (GPPS_h_EXP_8), EC 2.5.1.29
   [PR0101] Isopentenyl_diphosphate + [PR010301] trans_trans-Farnesyl_diphosphate → Diphosphate, Pyrophosphate + Geranylgeranyl_diphosphate  (chloroplast)
   Genes: ATJea_4G45350

39. isopentenyl-diphosphate Delta3-Delta2-isomerase (R01123_EXP_1), EC 5.3.3.2
   [PR0101] Isopentenyl_diphosphate → Dimethylallyl_diphosphate  (chloroplast)
   Genes: ATJea_3G11860

40. isopentenyl-diphosphate Delta3-Delta2-isomerase (reversible) (R01123_REV_EXP_2), EC 5.3.3.2
   Dimethylallyl_diphosphate → [PR0101] Isopentenyl_diphosphate  (chloroplast)
   Genes: ATJea_5G24210

41. isopentenyl-diphosphate Delta3-Delta2-isomerase (R01123_EXP_2), EC 5.3.3.2
   [PR0101] Isopentenyl_diphosphate → Dimethylallyl_diphosphate  (chloroplast)
   Genes: ATJea_5G24210

42. dimethylallyl-diphosphate diphosphate-lyase (isoprene-forming) (R08199)
   Dimethylallyl_diphosphate → Diphosphate, Pyrophosphate + Isoprene  (chloroplast)
   Note: Evidence and GPR from Uniprot or BRENDA

43. (2E,6E)-farnesyl-diphosphate:isopentenyl-diphosphate farnesyltranstransferase (adding 5 isopentenyl units) (R09248)
   3 H+, proton + 5 [PR0101] Isopentenyl_diphosphate + [PR010301] trans_trans-Farnesyl_diphosphate → 5 Diphosphate, Pyrophosphate + all-trans-Octaprenyl diphosphate  (chloroplast)
   Note: Evidence and GPR from Uniprot or BRENDA

44. 2-Phospho-4-(cytidine 5'-diphospho)-2-C-methyl-D-erythritol CMP-lyase (cyclizing) (R05637), EC 4.6.1.12
   2-Phospho-4-cytidine_5-diphospho-2-C-methyl-D-erythritol → 2-C-Methyl-D-erythritol 2 4-cyclodiphosphate + Cytidine 5-monophosphate  (chloroplast)
   Genes: ATJea_1G56920